Biotin metabolism - Staphylococcus aureus subsp. aureus SA957 (CA-MRSA)
KEGG pathway sauu00780
Organism: Staphylococcus aureus subsp. aureus SA957 (CA-MRSA) (Prokaryotes > Bacteria > Bacilli > Staphylococcus)
Projected from a reference pathway through KEGG orthologs, so not all of it need apply to this organism.
Class: Metabolism > Metabolism of cofactors and vitamins

Biotin biosynthesis, pimeloyl-ACP/CoA => biotin (module M00123, complete in this genome):
Step 1: Pimeloyl-[acyl-carrier protein] => 8-Amino-7-oxononanoate. Pimeloyl-[acyl-carrier protein] + L-Alanine <=> 8-Amino-7-oxononanoate + Acyl-carrier protein + CO2 (R10124, EC 2.3.1.47). Catalysed by 8-amino-7-oxononanoate synthase: SA957_2258.
Step 2: New starting compound: Pimeloyl-CoA => 8-Amino-7-oxononanoate. Pimeloyl-CoA + L-Alanine <=> 8-Amino-7-oxononanoate + CoA + CO2 (R03210, EC 2.3.1.47). Catalysed by 8-amino-7-oxononanoate synthase: SA957_2258.
Step 3: 8-Amino-7-oxononanoate => 7,8-Diaminononanoate. S-Adenosyl-L-methionine + 8-Amino-7-oxononanoate <=> S-Adenosyl-4-methylthio-2-oxobutanoate + 7,8-Diaminononanoate (R03231, EC 2.6.1.62). Catalysed by adenosylmethionine---8-amino-7-oxononanoate aminotransferase: bioA (SA957_2260).
Step 4: 7,8-Diaminononanoate => Dethiobiotin. ATP + 7,8-Diaminononanoate + CO2 <=> ADP + Orthophosphate + Dethiobiotin (R03182, EC 6.3.3.3). Catalysed by dethiobiotin synthetase: SA957_2261.
Step 5: Dethiobiotin => Biotin. Dethiobiotin + Sulfur donor + 2 S-Adenosyl-L-methionine + 2 e- + 2 H+ <=> Biotin + 2 L-Methionine + 2 5'-Deoxyadenosine (R01078, EC 2.8.1.6). Catalysed by biotin synthase: bioB (SA957_2259).

Pimeloyl-ACP biosynthesis, BioC-BioH pathway, malonyl-ACP => pimeloyl-ACP (module M00572, partly present):
Step 1: Malonyl-[acyl-carrier protein] => Malonyl-[acp] methyl ester. Reaction R09543. No gene is listed for this step.
Step 2: Malonyl-[acp] methyl ester => 3-Ketoglutaryl-[acp] methyl ester. Malonyl-[acp] methyl ester + Malonyl-[acyl-carrier protein] <=> 3-Ketoglutaryl-[acp] methyl ester + CO2 + Acyl-carrier protein (R10115, EC 2.3.1.179). Catalysed by 3-oxoacyl-[acyl-carrier-protein] synthase II: fabF (SA957_0865).
Step 3: 3-Ketoglutaryl-[acp] methyl ester => 3-Hydroxyglutaryl-[acp] methyl ester. 3-Ketoglutaryl-[acp] methyl ester + NADPH + H+ <=> 3-Hydroxyglutaryl-[acp] methyl ester + NADP+ (R10116, EC 1.1.1.100). Catalysed by 3-oxoacyl-[acyl-carrier protein] reductase: fabG (SA957_1119), SA957_1168.
Step 4: 3-Hydroxyglutaryl-[acp] methyl ester => Enoylglutaryl-[acp] methyl ester. 3-Hydroxyglutaryl-[acp] methyl ester <=> Enoylglutaryl-[acp] methyl ester + H2O (R10117, EC 4.2.1.59). Catalysed by 3-hydroxyacyl-[acyl-carrier-protein] dehydratase: fabZ (SA957_1942).
Step 5: Enoylglutaryl-[acp] methyl ester => Glutaryl-[acp] methyl ester. Enoylglutaryl-[acp] methyl ester + NADPH + H+ <=> Glutaryl-[acp] methyl ester + NADP+ (R10118, EC 1.3.1.10). Catalysed by enoyl-[acyl-carrier protein] reductase I: fabI (SA957_0892).
Step 6: Glutaryl-[acp] methyl ester => 3-Ketopimeloyl-[acp] methyl ester. Glutaryl-[acp] methyl ester + Malonyl-[acyl-carrier protein] <=> 3-Ketopimeloyl-[acp] methyl ester + CO2 + Acyl-carrier protein (R10119, EC 2.3.1.179). Catalysed by 3-oxoacyl-[acyl-carrier-protein] synthase II: fabF.
Step 7: 3-Ketopimeloyl-[acp] methyl ester => 3-Hydroxypimeloyl-[acp] methyl ester. 3-Ketopimeloyl-[acp] methyl ester + NADPH + H+ <=> 3-Hydroxypimeloyl-[acp] methyl ester + NADP+ (R10120, EC 1.1.1.100). Catalysed by 3-oxoacyl-[acyl-carrier protein] reductase: fabG, SA957_1168.
Step 8: 3-Hydroxypimeloyl-[acp] methyl ester => Enoylpimeloyl-[acp] methyl ester. 3-Hydroxypimeloyl-[acp] methyl ester <=> Enoylpimeloyl-[acp] methyl ester + H2O (R10121, EC 4.2.1.59). Catalysed by 3-hydroxyacyl-[acyl-carrier-protein] dehydratase: fabZ.
Step 9: Enoylpimeloyl-[acp] methyl ester => Pimeloyl-[acyl-carrier protein] methyl ester. Enoylpimeloyl-[acp] methyl ester + NADPH + H+ <=> Pimeloyl-[acyl-carrier protein] methyl ester + NADP+ (R10122, EC 1.3.1.10). Catalysed by enoyl-[acyl-carrier protein] reductase I: fabI.
Step 10: Pimeloyl-[acyl-carrier protein] methyl ester => Pimeloyl-[acyl-carrier protein]. Reaction R09725. No gene is listed for this step.

Further reactions:
- Pimelate => Pimeloyl-CoA. ATP + Pimelate + CoA <=> AMP + Diphosphate + Pimeloyl-CoA (R03209, EC 6.2.1.14). Catalysed by 6-carboxyhexanoate--CoA ligase: SA957_2257.
- 8-Amino-7-(carboxyamino)nonanoate => Dethiobiotin. 8-Amino-7-(carboxyamino)nonanoate + ATP <=> Dethiobiotin + ADP + Orthophosphate (R12934, EC 6.3.3.3). Catalysed by dethiobiotin synthetase: SA957_2261.
- Biotin => Biotinyl-5'-AMP. ATP + Biotin <=> Diphosphate + Biotinyl-5'-AMP (R01074, EC 6.3.4.15). Catalysed by BirA family transcriptional regulator, biotin operon repressor / biotin---[acetyl-CoA-carboxylase] ligase: birA (SA957_1346).
- Biotinyl-5'-AMP => Holo-[carboxylase]. Biotinyl-5'-AMP + Apo-[carboxylase] <=> AMP + Holo-[carboxylase] (R05145, EC 6.3.4.15). Catalysed by BirA family transcriptional regulator, biotin operon repressor / biotin---[acetyl-CoA-carboxylase] ligase: birA.

Modules complete in this genome:
- Biotin biosynthesis, pimeloyl-ACP/CoA => biotin (M00123)
- Biotin biosynthesis, BioW pathway, pimelate => pimeloyl-CoA => biotin (M00577)
